A KEGG organism pathway
Organism: Streptomyces peucetius subsp. caesius (Prokaryotes > Bacteria > Actinomycetota > Streptomyces) (part 2 of 8)
Projected from a reference pathway through KEGG orthologs, so not all of it need apply to this organism.

Reaction sequence 7
Step 9: Protoporphyrinogen IX <=> Protoporphyrin. Protoporphyrinogen IX + 3 Oxygen <=> Protoporphyrin + 3 Hydrogen peroxide (R03222, EC 1.3.3.4). Catalysed by protoporphyrinogen/coproporphyrinogen III oxidase: hemG (CGZ69_28805). Alternatively: Protoporphyrinogen IX + 3 Quinone <=> Protoporphyrin + 3 Hydroquinone (R09489, EC 1.3.5.3). Catalysed by menaquinone-dependent protoporphyrinogen oxidase: CGZ69_02600, CGZ69_02650.
Step 10: Protoporphyrin <=> Heme. Protoporphyrin + Fe2+ <=> Heme + 2 H+ (R00310, EC 4.98.1.1). Catalysed by protoporphyrin/coproporphyrin ferrochelatase: CGZ69_27495.

Reaction sequence 8
Step 1: 5-Phospho-alpha-D-ribose 1-diphosphate <=> 1-(5-Phospho-D-ribosyl)-ATP. 1-(5-Phospho-D-ribosyl)-ATP + Diphosphate <=> ATP + 5-Phospho-alpha-D-ribose 1-diphosphate (R01071, EC 2.4.2.17). Catalysed by ATP phosphoribosyltransferase: CGZ69_05640.
Step 2: 1-(5-Phospho-D-ribosyl)-ATP <=> Phosphoribosyl-AMP. 1-(5-Phospho-D-ribosyl)-ATP + H2O <=> Phosphoribosyl-AMP + Diphosphate (R04035, EC 3.6.1.31). Catalysed by phosphoribosyl-ATP pyrophosphohydrolase: CGZ69_05645.
Step 3: Phosphoribosyl-AMP <=> 5-(5-Phospho-D-ribosylaminoformimino)-1-(5-phosphoribosyl)-imidazole-4-carboxamide. Phosphoribosyl-AMP + H2O <=> 5-(5-Phospho-D-ribosylaminoformimino)-1-(5-phosphoribosyl)-imidazole-4-carboxamide (R04037, EC 3.5.4.19). Catalysed by phosphoribosyl-AMP cyclohydrolase: CGZ69_08780.
Step 4: 5-(5-Phospho-D-ribosylaminoformimino)-1-(5-phosphoribosyl)-imidazole-4-carboxamide <=> N-(5'-Phospho-D-1'-ribulosylformimino)-5-amino-1-(5''-phospho-D-ribosyl)-4-imidazolecarboxamide (R04640, EC 5.3.1.16). Catalysed by phosphoribosyl isomerase A: CGZ69_08810.
Step 5: N-(5'-Phospho-D-1'-ribulosylformimino)-5-amino-1-(5''-phospho-D-ribosyl)-4-imidazolecarboxamide <=> D-erythro-1-(Imidazol-4-yl)glycerol 3-phosphate. N-(5'-Phospho-D-1'-ribulosylformimino)-5-amino-1-(5''-phospho-D-ribosyl)-4-imidazolecarboxamide + L-Glutamine <=> D-erythro-1-(Imidazol-4-yl)glycerol 3-phosphate + 1-(5'-Phosphoribosyl)-5-amino-4-imidazolecarboxamide + L-Glutamate (R04558, EC 4.3.2.10). Catalysed by imidazole glycerol-phosphate synthase subunit HisF: CGZ69_08800; imidazole glycerol-phosphate synthase subunit HisH: hisH (CGZ69_08815).
Step 6: D-erythro-1-(Imidazol-4-yl)glycerol 3-phosphate <=> 3-(Imidazol-4-yl)-2-oxopropyl phosphate. D-erythro-1-(Imidazol-4-yl)glycerol 3-phosphate <=> 3-(Imidazol-4-yl)-2-oxopropyl phosphate + H2O (R03457, EC 4.2.1.19). Catalysed by imidazoleglycerol-phosphate dehydratase: CGZ69_08820.
Step 7: 3-(Imidazol-4-yl)-2-oxopropyl phosphate <=> L-Histidinol phosphate. L-Histidinol phosphate + 2-Oxoglutarate <=> 3-(Imidazol-4-yl)-2-oxopropyl phosphate + L-Glutamate (R03243, EC 2.6.1.9). Catalysed by histidinol-phosphate aminotransferase: CGZ69_07970, CGZ69_08825, hisC (CGZ69_14290), hisC (CGZ69_17670).
Step 8: L-Histidinol phosphate <=> L-Histidinol. L-Histidinol phosphate + H2O <=> L-Histidinol + Orthophosphate (R03013, EC 3.1.3.15). Catalysed by histidinol-phosphatase: hisN (CGZ69_23575).
Step 9: L-Histidinol <=> L-Histidinal. L-Histidinol + NAD+ <=> L-Histidinal + NADH + H+ (R03012, EC 1.1.1.23). Catalysed by histidinol dehydrogenase: hisD (CGZ69_08830).
Step 10: L-Histidinal <=> L-Histidine. L-Histidinal + H2O + NAD+ <=> L-Histidine + NADH + H+ (R01163, EC 1.1.1.23). Catalysed by histidinol dehydrogenase: hisD.

Reaction sequence 9
Step 1: L-Aspartate <=> 4-Phospho-L-aspartate. ATP + L-Aspartate <=> ADP + 4-Phospho-L-aspartate (R00480, EC 2.7.2.4). Catalysed by aspartate kinase: CGZ69_19330.
Step 2: 4-Phospho-L-aspartate <=> L-Aspartate 4-semialdehyde. L-Aspartate 4-semialdehyde + Orthophosphate + NADP+ <=> 4-Phospho-L-aspartate + NADPH + H+ (R02291, EC 1.2.1.11). Catalysed by aspartate-semialdehyde dehydrogenase: CGZ69_12075, CGZ69_19335.
Step 3: L-Aspartate 4-semialdehyde <=> (2S,4S)-4-Hydroxy-2,3,4,5-tetrahydrodipicolinate. L-Aspartate 4-semialdehyde + Pyruvate <=> (2S,4S)-4-Hydroxy-2,3,4,5-tetrahydrodipicolinate + H2O (R10147, EC 4.3.3.7). Catalysed by 4-hydroxy-tetrahydrodipicolinate synthase: dapA (CGZ69_08100), CGZ69_26725.
Step 4: (2S,4S)-4-Hydroxy-2,3,4,5-tetrahydrodipicolinate <=> 2,3,4,5-Tetrahydrodipicolinate. 2,3,4,5-Tetrahydrodipicolinate + NAD+ + H2O <=> (2S,4S)-4-Hydroxy-2,3,4,5-tetrahydrodipicolinate + NADH + H+ (R04198, EC 1.17.1.8). Catalysed by 4-hydroxy-tetrahydrodipicolinate reductase: CGZ69_26700. Alternatively: 2,3,4,5-Tetrahydrodipicolinate + NADP+ + H2O <=> (2S,4S)-4-Hydroxy-2,3,4,5-tetrahydrodipicolinate + NADPH + H+ (R04199, EC 1.17.1.8). Catalysed by 4-hydroxy-tetrahydrodipicolinate reductase: CGZ69_26700.
Step 5: 2,3,4,5-Tetrahydrodipicolinate <=> N-Succinyl-2-L-amino-6-oxoheptanedioate. Succinyl-CoA + 2,3,4,5-Tetrahydrodipicolinate + H2O <=> CoA + N-Succinyl-2-L-amino-6-oxoheptanedioate (R04365, EC 2.3.1.117). Catalysed by 2,3,4,5-tetrahydropyridine-2,6-dicarboxylate N-succinyltransferase: dapD (CGZ69_08110).
Step 6: N-Succinyl-2-L-amino-6-oxoheptanedioate <=> N-Succinyl-LL-2,6-diaminoheptanedioate. N-Succinyl-LL-2,6-diaminoheptanedioate + 2-Oxoglutarate <=> N-Succinyl-2-L-amino-6-oxoheptanedioate + L-Glutamate (R04475, EC 2.6.1.17). Catalysed by acetylornithine/N-succinyldiaminopimelate aminotransferase: CGZ69_06380; N-succinyldiaminopimelate aminotransferase: CGZ69_04590, CGZ69_19070.
Step 7: N-Succinyl-LL-2,6-diaminoheptanedioate <=> LL-2,6-Diaminoheptanedioate. N-Succinyl-LL-2,6-diaminoheptanedioate + H2O <=> Succinate + LL-2,6-Diaminoheptanedioate (R02734, EC 3.5.1.18). Catalysed by succinyl-diaminopimelate desuccinylase: CGZ69_23195.
Step 8: LL-2,6-Diaminoheptanedioate <=> meso-2,6-Diaminoheptanedioate (R02735, EC 5.1.1.7). Catalysed by diaminopimelate epimerase: CGZ69_27185.
Step 9: meso-2,6-Diaminoheptanedioate <=> L-Lysine. meso-2,6-Diaminoheptanedioate <=> L-Lysine + CO2 (R00451, EC 4.1.1.20). Catalysed by diaminopimelate decarboxylase: CGZ69_03840, CGZ69_13905, lysA (CGZ69_24620).

Reaction sequence 10
Step 1: Cob(II)yrinate a,c diamide <=> Adenosyl cobyrinate a,c diamide. 2 ATP + 2 Cob(II)yrinate a,c diamide + [Reduced NADPH---hemoprotein reductase] <=> 2 Triphosphate + 2 Adenosyl cobyrinate a,c diamide + [Oxidized NADPH---hemoprotein reductase] (R12184, EC 2.5.1.17). Catalysed by cob(I)alamin adenosyltransferase: CGZ69_24755; cob(I)alamin adenosyltransferase: cobO (CGZ69_07950).
Step 2: Adenosyl cobyrinate a,c diamide <=> Adenosyl cobyrinate hexaamide. Adenosyl cobyrinate a,c diamide + 4 L-Glutamine + 4 ATP + 4 H2O <=> Adenosyl cobyrinate hexaamide + 4 L-Glutamate + 4 Orthophosphate + 4 ADP (R05225, EC 6.3.5.10). Catalysed by adenosylcobyric acid synthase: CGZ69_07940.
Step 3: Adenosyl cobyrinate hexaamide <=> Adenosyl cobinamide. ATP + Adenosyl cobyrinate hexaamide + (R)-1-Aminopropan-2-ol <=> ADP + Orthophosphate + Adenosyl cobinamide (R07302, EC 6.3.1.10). Catalysed by adenosylcobinamide-phosphate synthase: CGZ69_07935.
Step 4: Adenosyl cobinamide <=> Adenosyl cobinamide phosphate. Adenosyl cobinamide + ATP <=> Adenosyl cobinamide phosphate + ADP (R05221, EC 2.7.1.156). Catalysed by adenosylcobinamide kinase / adenosylcobinamide-phosphate guanylyltransferase: CGZ69_09420. Alternatively: Adenosyl cobinamide + GTP <=> Adenosyl cobinamide phosphate + GDP (R06558, EC 2.7.1.156). Catalysed by adenosylcobinamide kinase / adenosylcobinamide-phosphate guanylyltransferase: CGZ69_09420.
* Alternative to steps 3-4: Adenosyl cobyrinate hexaamide <=> Adenosyl cobinamide phosphate. Adenosyl cobyrinate hexaamide + D-1-Aminopropan-2-ol O-phosphate + ATP <=> Adenosyl cobinamide phosphate + ADP + Orthophosphate (R06529, EC 6.3.1.10). Catalysed by adenosylcobinamide-phosphate synthase: CGZ69_07935.
Step 5: Adenosyl cobinamide phosphate <=> Adenosine-GDP-cobinamide. Adenosyl cobinamide phosphate + GTP <=> Adenosine-GDP-cobinamide + Diphosphate (R05222, EC 2.7.7.62). Catalysed by adenosylcobinamide kinase / adenosylcobinamide-phosphate guanylyltransferase: CGZ69_09420.
Step 6: New starting compound: Dimethylbenzimidazole <=> N1-(5-Phospho-alpha-D-ribosyl)-5,6-dimethylbenzimidazole. Nicotinate D-ribonucleotide + Dimethylbenzimidazole <=> Nicotinate + N1-(5-Phospho-alpha-D-ribosyl)-5,6-dimethylbenzimidazole + H+ (R04148, EC 2.4.2.21). Catalysed by nicotinate-nucleotide--dimethylbenzimidazole phosphoribosyltransferase: cobT (CGZ69_09425).
Step 7: N1-(5-Phospho-alpha-D-ribosyl)-5,6-dimethylbenzimidazole <=> alpha-Ribazole. N1-(5-Phospho-alpha-D-ribosyl)-5,6-dimethylbenzimidazole + H2O <=> alpha-Ribazole + Orthophosphate (R04594, EC 3.1.3.73). Catalysed by ribonuclease H / adenosylcobalamin/alpha-ribazole phosphatase: CGZ69_10300.
Step 8: Adenosine-GDP-cobinamide + alpha-Ribazole <=> Cobamide coenzyme. Cobamide coenzyme + GMP <=> Adenosine-GDP-cobinamide + alpha-Ribazole (R05223, EC 2.7.8.26). Catalysed by adenosylcobinamide-GDP ribazoletransferase: CGZ69_09435.

Reaction sequence 11
Step 1: D-Glyceraldehyde 3-phosphate + Pyruvate <=> 1-Deoxy-D-xylulose 5-phosphate. Pyruvate + D-Glyceraldehyde 3-phosphate <=> 1-Deoxy-D-xylulose 5-phosphate + CO2 (R05636, EC 2.2.1.7). Catalysed by 1-deoxy-D-xylulose-5-phosphate synthase: dxs (CGZ69_28710).
Step 2: 1-Deoxy-D-xylulose 5-phosphate <=> 2-C-Methyl-D-erythritol 4-phosphate. 2-C-Methyl-D-erythritol 4-phosphate + NADP+ <=> 1-Deoxy-D-xylulose 5-phosphate + NADPH + H+ (R05688, EC 1.1.1.267). Catalysed by 1-deoxy-D-xylulose-5-phosphate reductoisomerase: CGZ69_26470.
Step 3: 2-C-Methyl-D-erythritol 4-phosphate <=> 4-(Cytidine 5'-diphospho)-2-C-methyl-D-erythritol. 2-C-Methyl-D-erythritol 4-phosphate + CTP <=> 4-(Cytidine 5'-diphospho)-2-C-methyl-D-erythritol + Diphosphate (R05633, EC 2.7.7.60). Catalysed by 2-C-methyl-D-erythritol 4-phosphate cytidylyltransferase: CGZ69_16385.
Step 4: 4-(Cytidine 5'-diphospho)-2-C-methyl-D-erythritol <=> 2-Phospho-4-(cytidine 5'-diphospho)-2-C-methyl-D-erythritol. 4-(Cytidine 5'-diphospho)-2-C-methyl-D-erythritol + ATP <=> 2-Phospho-4-(cytidine 5'-diphospho)-2-C-methyl-D-erythritol + ADP (R05634, EC 2.7.1.148). Catalysed by 4-diphosphocytidyl-2-C-methyl-D-erythritol kinase: CGZ69_14505.
Step 5: 2-Phospho-4-(cytidine 5'-diphospho)-2-C-methyl-D-erythritol <=> 2-C-Methyl-D-erythritol 2,4-cyclodiphosphate. 2-Phospho-4-(cytidine 5'-diphospho)-2-C-methyl-D-erythritol <=> 2-C-Methyl-D-erythritol 2,4-cyclodiphosphate + CMP (R05637, EC 4.6.1.12). Catalysed by 2-C-methyl-D-erythritol 2,4-cyclodiphosphate synthase: CGZ69_16380.
Step 6: 2-C-Methyl-D-erythritol 2,4-cyclodiphosphate <=> 1-Hydroxy-2-methyl-2-butenyl 4-diphosphate. 2-C-Methyl-D-erythritol 2,4-cyclodiphosphate + 2 Reduced ferredoxin <=> 1-Hydroxy-2-methyl-2-butenyl 4-diphosphate + H2O + 2 Oxidized ferredoxin (R08689, EC 1.17.7.1). Catalysed by (E)-4-hydroxy-3-methylbut-2-enyl-diphosphate synthase: CGZ69_26480. Alternatively: 1-Hydroxy-2-methyl-2-butenyl 4-diphosphate + H2O + Oxidized flavodoxin <=> 2-C-Methyl-D-erythritol 2,4-cyclodiphosphate + Reduced flavodoxin (R10859, EC 1.17.7.3). Catalysed by (E)-4-hydroxy-3-methylbut-2-enyl-diphosphate synthase: CGZ69_26480.
Step 7: 1-Hydroxy-2-methyl-2-butenyl 4-diphosphate <=> Isopentenyl diphosphate. 1-Hydroxy-2-methyl-2-butenyl 4-diphosphate + 2 Reduced ferredoxin + 2 H+ <=> Isopentenyl diphosphate + 2 Oxidized ferredoxin + H2O (R05884, EC 1.17.7.4). Catalysed by 4-hydroxy-3-methylbut-2-en-1-yl diphosphate reductase: CGZ69_22815.
Step 8: Isopentenyl diphosphate <=> Dimethylallyl diphosphate (R01123, EC 5.3.3.2). Catalysed by isopentenyl-diphosphate Delta-isomerase: CGZ69_31825.

Reaction sequence 12
Step 1: L-Glutamyl-tRNA(Glu) <=> (S)-4-Amino-5-oxopentanoate. Reaction R04109 (CGZ69_20215), as in step 2 of reaction sequence 7.
Step 2: (S)-4-Amino-5-oxopentanoate <=> 5-Aminolevulinate. Reaction R02272 (hemL), as in step 3 of reaction sequence 7.
Step 3: 5-Aminolevulinate <=> Porphobilinogen. Reaction R00036 (CGZ69_10920, CGZ69_20235), as in step 4 of reaction sequence 7.
Step 4: Porphobilinogen <=> Hydroxymethylbilane. Reaction R00084 (hemC, CGZ69_20220), as in step 5 of reaction sequence 7.
Step 5: Hydroxymethylbilane <=> Uroporphyrinogen III. Reaction R03165 (CGZ69_13335, CGZ69_20225), as in step 6 of reaction sequence 7.
Step 6: Uroporphyrinogen III <=> Coproporphyrinogen III. Reaction R03197 (CGZ69_28790), as in step 7 of reaction sequence 7.
Step 7: Coproporphyrinogen III <=> Coproporphyrin III. Coproporphyrinogen III + 3 Oxygen <=> Coproporphyrin III + 3 Hydrogen peroxide (R04178, EC 1.3.3.15). Catalysed by protoporphyrinogen/coproporphyrinogen III oxidase: hemG.
Step 8: Coproporphyrin III <=> Fe-coproporphyrin III. Fe-coproporphyrin III + 2 H+ <=> Coproporphyrin III + Fe2+ (R11329, EC 4.99.1.9). Catalysed by protoporphyrin/coproporphyrin ferrochelatase: CGZ69_27495.
Step 9: Fe-coproporphyrin III <=> Heme. Fe-coproporphyrin III + 2 Hydrogen peroxide <=> Heme + 2 CO2 + 4 H2O (R11522, EC 1.3.98.5). Catalysed by hydrogen peroxide-dependent heme synthase: CGZ69_28810.

Reaction sequence 13
Step 1: ADP <=> dADP. dADP + Thioredoxin disulfide + H2O <=> Thioredoxin + ADP (R02017, EC 1.17.4.1). Catalysed by ribonucleoside-diphosphate reductase alpha chain: CGZ69_23655, CGZ69_27250; ribonucleoside-diphosphate reductase beta chain: CGZ69_23650.
Step 2: dADP <=> dATP. ATP + dADP <=> ADP + dATP (R01137, EC 2.7.4.6). Catalysed by nucleoside-diphosphate kinase: CGZ69_11930.
Step 3: New starting compound: GDP <=> dGDP. dGDP + Thioredoxin disulfide + H2O <=> GDP + Thioredoxin (R02019, EC 1.17.4.1). Catalysed by ribonucleoside-diphosphate reductase alpha chain: CGZ69_23655, CGZ69_27250; ribonucleoside-diphosphate reductase beta chain: CGZ69_23650.
Step 4: dGDP <=> dGTP. ATP + dGDP <=> ADP + dGTP (R01857, EC 2.7.4.6). Catalysed by nucleoside-diphosphate kinase: CGZ69_11930.
Step 5: New starting compound: CDP <=> dCDP. dCDP + Thioredoxin disulfide + H2O <=> Thioredoxin + CDP (R02024, EC 1.17.4.1). Catalysed by ribonucleoside-diphosphate reductase alpha chain: CGZ69_23655, CGZ69_27250; ribonucleoside-diphosphate reductase beta chain: CGZ69_23650.
Step 6: dCDP <=> dCTP. ATP + dCDP <=> ADP + dCTP (R02326, EC 2.7.4.6). Catalysed by nucleoside-diphosphate kinase: CGZ69_11930.
Step 7: New starting compound: UDP <=> dUDP. dUDP + Thioredoxin disulfide + H2O <=> Thioredoxin + UDP (R02018, EC 1.17.4.1). Catalysed by ribonucleoside-diphosphate reductase alpha chain: CGZ69_23655, CGZ69_27250; ribonucleoside-diphosphate reductase beta chain: CGZ69_23650.
Step 8: dUDP <=> dUTP. ATP + dUDP <=> ADP + dUTP (R02331, EC 2.7.4.6). Catalysed by nucleoside-diphosphate kinase: CGZ69_11930.

Reaction sequence 14
Step 1: L-Glutamyl-tRNA(Glu) <=> (S)-4-Amino-5-oxopentanoate. Reaction R04109 (CGZ69_20215), as in step 2 of reaction sequence 7.
Step 2: (S)-4-Amino-5-oxopentanoate <=> 5-Aminolevulinate. Reaction R02272 (hemL), as in step 3 of reaction sequence 7.
Step 3: 5-Aminolevulinate <=> Porphobilinogen. Reaction R00036 (CGZ69_10920, CGZ69_20235), as in step 4 of reaction sequence 7.
Step 4: Porphobilinogen <=> Hydroxymethylbilane. Reaction R00084 (hemC, CGZ69_20220), as in step 5 of reaction sequence 7.
Step 5: Hydroxymethylbilane <=> Uroporphyrinogen III. Reaction R03165 (CGZ69_13335, CGZ69_20225), as in step 6 of reaction sequence 7.
Step 6: Uroporphyrinogen III <=> Precorrin 2. 2 S-Adenosyl-L-methionine + Uroporphyrinogen III <=> 2 S-Adenosyl-L-homocysteine + Precorrin 2 (R03194, EC 2.1.1.107). Catalysed by uroporphyrin-III C-methyltransferase / precorrin-2 dehydrogenase / sirohydrochlorin ferrochelatase: cobA (CGZ69_06260); uroporphyrinogen III methyltransferase / synthase: CGZ69_20225.
Step 7: Precorrin 2 <=> Sirohydrochlorin. Precorrin 2 + NAD+ <=> Sirohydrochlorin + NADH + H+ (R03947, EC 1.3.1.76). Catalysed by uroporphyrin-III C-methyltransferase / precorrin-2 dehydrogenase / sirohydrochlorin ferrochelatase: cobA.
Step 8: Sirohydrochlorin <=> Siroheme. Siroheme + 2 H+ <=> Fe2+ + Sirohydrochlorin (R02864, EC 4.99.1.4). Catalysed by uroporphyrin-III C-methyltransferase / precorrin-2 dehydrogenase / sirohydrochlorin ferrochelatase: cobA.

Reaction sequence 15
Step 1: D-Fructose 6-phosphate <=> D-Glucosamine 6-phosphate. L-Glutamine + D-Fructose 6-phosphate <=> L-Glutamate + D-Glucosamine 6-phosphate (R00768, EC 2.6.1.16). Catalysed by glutamine---fructose-6-phosphate transaminase (isomerizing): glmS (CGZ69_12645), glmS (CGZ69_21285).
Step 2: D-Glucosamine 6-phosphate <=> alpha-D-Glucosamine 1-phosphate. alpha-D-Glucosamine 1-phosphate <=> D-Glucosamine 6-phosphate (R02060, EC 5.4.2.10). Catalysed by phosphoglucosamine mutase: CGZ69_21260.
Step 3: alpha-D-Glucosamine 1-phosphate <=> N-Acetyl-alpha-D-glucosamine 1-phosphate. Acetyl-CoA + alpha-D-Glucosamine 1-phosphate <=> CoA + N-Acetyl-alpha-D-glucosamine 1-phosphate (R05332, EC 2.3.1.157). Catalysed by bifunctional UDP-N-acetylglucosamine pyrophosphorylase / glucosamine-1-phosphate N-acetyltransferase: glmU (CGZ69_14230).
Step 4: N-Acetyl-alpha-D-glucosamine 1-phosphate <=> UDP-N-acetyl-alpha-D-glucosamine. UTP + N-Acetyl-alpha-D-glucosamine 1-phosphate <=> Diphosphate + UDP-N-acetyl-alpha-D-glucosamine (R00416, EC 2.7.7.23). Catalysed by bifunctional UDP-N-acetylglucosamine pyrophosphorylase / glucosamine-1-phosphate N-acetyltransferase: glmU.
Step 5: UDP-N-acetyl-alpha-D-glucosamine <=> UDP-N-acetyl-3-(1-carboxyvinyl)-D-glucosamine. Phosphoenolpyruvate + UDP-N-acetyl-alpha-D-glucosamine <=> UDP-N-acetyl-3-(1-carboxyvinyl)-D-glucosamine + Orthophosphate (R00660, EC 2.5.1.7). Catalysed by UDP-N-acetylglucosamine 1-carboxyvinyltransferase: murA (CGZ69_13295), CGZ69_28640.
Step 6: UDP-N-acetyl-3-(1-carboxyvinyl)-D-glucosamine <=> UDP-N-acetylmuramate. UDP-N-acetylmuramate + NAD+ <=> UDP-N-acetyl-3-(1-carboxyvinyl)-D-glucosamine + NADH + H+ (R03191, EC 1.3.1.98). Catalysed by UDP-N-acetylmuramate dehydrogenase: CGZ69_20950. Alternatively: UDP-N-acetylmuramate + NADP+ <=> UDP-N-acetyl-3-(1-carboxyvinyl)-D-glucosamine + NADPH + H+ (R03192, EC 1.3.1.98). Catalysed by UDP-N-acetylmuramate dehydrogenase: CGZ69_20950.

Reaction sequence 16
Step 1: L-Aspartate <=> 4-Phospho-L-aspartate. Reaction R00480 (CGZ69_19330), as in step 1 of reaction sequence 9.
Step 2: 4-Phospho-L-aspartate <=> L-Aspartate 4-semialdehyde. Reaction R02291 (CGZ69_12075, CGZ69_19335), as in step 2 of reaction sequence 9.
Step 3: L-Aspartate 4-semialdehyde <=> L-Homoserine. L-Homoserine + NAD+ <=> L-Aspartate 4-semialdehyde + NADH + H+ (R01773, EC 1.1.1.3). Catalysed by homoserine dehydrogenase: CGZ69_24625. Alternatively: L-Homoserine + NADP+ <=> L-Aspartate 4-semialdehyde + NADPH + H+ (R01775, EC 1.1.1.3). Catalysed by homoserine dehydrogenase: CGZ69_24625.
Step 4: L-Homoserine <=> O-Phospho-L-homoserine. ATP + L-Homoserine <=> ADP + O-Phospho-L-homoserine (R01771, EC 2.7.1.39). Catalysed by homoserine kinase: CGZ69_24635.
Step 5: O-Phospho-L-homoserine <=> L-Threonine. O-Phospho-L-homoserine + H2O <=> L-Threonine + Orthophosphate (R01466, EC 4.2.3.1). Catalysed by threonine synthase: CGZ69_16200, CGZ69_22960, CGZ69_24630.

Reaction sequence 17
Step 1: UDP <=> dUDP. Reaction R02018 (CGZ69_23655, CGZ69_27250, CGZ69_23650), as in step 7 of reaction sequence 13.
Step 2: dUDP <=> dUTP. Reaction R02331 (CGZ69_11930), as in step 8 of reaction sequence 13.
Step 3: dUTP <=> dUMP. dUTP + H2O <=> dUMP + Diphosphate (R02100, EC 3.6.1.23). Catalysed by dUTP diphosphatase: CGZ69_27535.
Step 4: dUMP <=> dTMP. 5,10-Methylenetetrahydrofolate + dUMP + NADPH + H+ <=> Tetrahydrofolate + dTMP + NADP+ (R06613, EC 2.1.1.148). Catalysed by thymidylate synthase (FAD): CGZ69_26720.
Step 5: dTMP <=> dTDP. ATP + dTMP <=> ADP + dTDP (R02094, EC 2.7.4.9). Catalysed by dTMP kinase: CGZ69_10210.
Step 6: dTDP <=> dTTP. ATP + dTDP <=> ADP + dTTP (R02093, EC 2.7.4.6). Catalysed by nucleoside-diphosphate kinase: CGZ69_11930.

Reaction sequence 18 (genes listed for only part of it)
Step 1: AMP <=> IMP. Reaction R00181. No gene is listed for this step.
Step 2: IMP <=> Inosine. IMP + H2O <=> Inosine + Orthophosphate (R01126, EC 3.1.3.5). Catalysed by 5'-nucleotidase: CGZ69_16675; 5'-nucleotidase: CGZ69_12875.
Step 3: From the substrate of step 1: AMP <=> Adenosine. AMP + H2O <=> Adenosine + Orthophosphate (R00183, EC 3.1.3.5). Catalysed by 5'-nucleotidase: CGZ69_16675; 5'-nucleotidase: CGZ69_12875.
Step 4: Adenosine <=> Inosine. Adenosine + H2O <=> Inosine + Ammonia (R01560, EC 3.5.4.4). Catalysed by adenosine deaminase: CGZ69_20965, CGZ69_22090, CGZ69_30670; purine-nucleoside/S-methyl-5'-thioadenosine phosphorylase / adenosine deaminase: CGZ69_08960.
Step 5: Inosine <=> Hypoxanthine. Inosine + Orthophosphate <=> Hypoxanthine + alpha-D-Ribose 1-phosphate (R01863, EC 2.4.2.1). Catalysed by purine-nucleoside phosphorylase: CGZ69_22170; purine-nucleoside/S-methyl-5'-thioadenosine phosphorylase / adenosine deaminase: CGZ69_08960.
Step 6: Hypoxanthine <=> Xanthine. Hypoxanthine + NAD+ + H2O <=> Xanthine + NADH + H+ (R01768, EC 1.17.1.4). Catalysed by xanthine dehydrogenase YagR molybdenum-binding subunit: CGZ69_03405; xanthine dehydrogenase YagS FAD-binding subunit: CGZ69_03400; xanthine dehydrogenase YagT iron-sulfur-binding subunit: CGZ69_03395.
Step 7: Xanthine <=> Urate. Xanthine + NAD+ + H2O <=> Urate + NADH + H+ (R02103, EC 1.17.1.4). Catalysed by xanthine dehydrogenase YagR molybdenum-binding subunit: CGZ69_03405; xanthine dehydrogenase YagS FAD-binding subunit: CGZ69_03400; xanthine dehydrogenase YagT iron-sulfur-binding subunit: CGZ69_03395.

Reaction sequence 19
Step 1: Chorismate <=> 3-[(1-Carboxyvinyl)oxy]benzoate. Chorismate <=> 3-[(1-Carboxyvinyl)oxy]benzoate + H2O (R10666, EC 4.2.1.151). Catalysed by chorismate dehydratase: CGZ69_14325, CGZ69_20530.
Step 2: 3-[(1-Carboxyvinyl)oxy]benzoate <=> 6-Amino-6-deoxyfutalosine. S-Adenosyl-L-methionine + 3-[(1-Carboxyvinyl)oxy]benzoate + H2O <=> 6-Amino-6-deoxyfutalosine + L-Methionine + HCO3- (R10667, EC 2.5.1.120). Catalysed by aminodeoxyfutalosine synthase: CGZ69_20490.
Step 3: 6-Amino-6-deoxyfutalosine <=> Futalosine. 6-Amino-6-deoxyfutalosine + H2O <=> Futalosine + Ammonia (R10695, EC 3.5.4.40). Catalysed by aminodeoxyfutalosine deaminase: CGZ69_26355.
Step 4: Futalosine <=> Dehypoxanthine futalosine. Futalosine + H2O <=> Dehypoxanthine futalosine + Hypoxanthine (R08587, EC 3.2.2.26). Catalysed by futalosine hydrolase: CGZ69_16005.
Step 5: Dehypoxanthine futalosine <=> Cyclic dehypoxanthine futalosine. Dehypoxanthine futalosine + S-Adenosyl-L-methionine <=> Cyclic dehypoxanthine futalosine + 5'-Deoxyadenosine + L-Methionine (R08588, EC 1.21.98.1). Catalysed by cyclic dehypoxanthinyl futalosine synthase: mqnC (CGZ69_20540).
Step 6: Cyclic dehypoxanthine futalosine <=> 1,4-Dihydroxy-6-naphthoate. Cyclic dehypoxanthine futalosine <=> 1,4-Dihydroxy-6-naphthoate + Glycerone (R08589, EC 4.1.99.29). Catalysed by 5,8-dihydroxy-2-naphthoate synthase: CGZ69_16010.

Reaction sequence 20
Step 1: L-Glutamate <=> N-Acetyl-L-glutamate. Acetyl-CoA + L-Glutamate <=> CoA + N-Acetyl-L-glutamate (R00259, EC 2.3.1.1). Catalysed by amino-acid N-acetyltransferase: CGZ69_19970; glutamate N-acetyltransferase / amino-acid N-acetyltransferase: CGZ69_06390; N-acetylglutamate synthase: CGZ69_23170.
Step 2: N-Acetyl-L-glutamate <=> N-Acetyl-L-glutamate 5-phosphate. ATP + N-Acetyl-L-glutamate <=> ADP + N-Acetyl-L-glutamate 5-phosphate (R02649, EC 2.7.2.8). Catalysed by acetylglutamate kinase: argB (CGZ69_03735), argB (CGZ69_06385).
Step 3: N-Acetyl-L-glutamate 5-phosphate <=> N-Acetyl-L-glutamate 5-semialdehyde. N-Acetyl-L-glutamate 5-semialdehyde + Orthophosphate + NADP+ <=> N-Acetyl-L-glutamate 5-phosphate + NADPH + H+ (R03443, EC 1.2.1.38). Catalysed by N-acetyl-gamma-glutamyl-phosphate reductase: CGZ69_03725, CGZ69_06395.
Step 4: N-Acetyl-L-glutamate 5-semialdehyde <=> N-Acetylornithine. N-Acetylornithine + 2-Oxoglutarate <=> N-Acetyl-L-glutamate 5-semialdehyde + L-Glutamate (R02283, EC 2.6.1.11). Catalysed by acetylornithine/N-succinyldiaminopimelate aminotransferase: CGZ69_06380.
Step 5: N-Acetylornithine <=> L-Ornithine. N-Acetylornithine + L-Glutamate <=> L-Ornithine + N-Acetyl-L-glutamate (R02282, EC 2.3.1.35). Catalysed by glutamate N-acetyltransferase / amino-acid N-acetyltransferase: CGZ69_06390.

Reaction sequence 21
Step 1: IMP <=> Xanthosine 5'-phosphate. IMP + NAD+ + H2O <=> Xanthosine 5'-phosphate + NADH + H+ (R01130, EC 1.1.1.205). Catalysed by IMP dehydrogenase: CGZ69_21425, CGZ69_21430.
Step 2: Xanthosine 5'-phosphate <=> GMP. ATP + Xanthosine 5'-phosphate + Ammonia <=> AMP + Diphosphate + GMP (R01230, EC 6.3.5.2). Catalysed by GMP synthase (glutamine-hydrolysing): CGZ69_21485. Alternatively: ATP + Xanthosine 5'-phosphate + L-Glutamine + H2O <=> AMP + Diphosphate + GMP + L-Glutamate (R01231, EC 6.3.5.2). Catalysed by GMP synthase (glutamine-hydrolysing): CGZ69_21485.
Step 3: GMP <=> GDP. ATP + GMP <=> ADP + GDP (R00332, EC 2.7.4.8). Catalysed by guanylate kinase: CGZ69_05855.
Step 4: GDP <=> GTP. ATP + GDP <=> ADP + GTP (R00330, EC 2.7.4.6). Catalysed by nucleoside-diphosphate kinase: CGZ69_11930.

Reaction sequence 22
Step 1: UMP <=> UDP. ATP + UMP <=> ADP + UDP (R00158, EC 2.7.4.22). Catalysed by uridylate kinase: CGZ69_26265.
Step 2: UDP <=> UTP. ATP + UDP <=> ADP + UTP (R00156, EC 2.7.4.6). Catalysed by nucleoside-diphosphate kinase: CGZ69_11930.
Step 3: UTP <=> CTP. ATP + UTP + Ammonia <=> ADP + Orthophosphate + CTP (R00571, EC 6.3.4.2). Catalysed by CTP synthase: CGZ69_07485. Alternatively: ATP + UTP + L-Glutamine + H2O <=> ADP + Orthophosphate + CTP + L-Glutamate (R00573, EC 6.3.4.2). Catalysed by CTP synthase: CGZ69_07485.
Step 4: CTP <=> CDP. ATP + CDP <=> ADP + CTP (R00570, EC 2.7.4.6). Catalysed by nucleoside-diphosphate kinase: CGZ69_11930.

Reaction sequence 23
Step 1: L-Aspartate <=> 4-Phospho-L-aspartate. Reaction R00480 (CGZ69_19330), as in step 1 of reaction sequence 9.
Step 2: 4-Phospho-L-aspartate <=> L-Aspartate 4-semialdehyde. Reaction R02291 (CGZ69_12075, CGZ69_19335), as in step 2 of reaction sequence 9.
Step 3: L-Aspartate 4-semialdehyde <=> L-2,4-Diaminobutanoate. L-Glutamate + L-Aspartate 4-semialdehyde <=> 2-Oxoglutarate + L-2,4-Diaminobutanoate (R06977, EC 2.6.1.76). Catalysed by diaminobutyrate-2-oxoglutarate transaminase: ectB (CGZ69_07995), CGZ69_27215.
Step 4: L-2,4-Diaminobutanoate <=> N(gamma)-Acetyldiaminobutyrate. L-2,4-Diaminobutanoate + Acetyl-CoA <=> N(gamma)-Acetyldiaminobutyrate + CoA (R06978, EC 2.3.1.178). Catalysed by L-2,4-diaminobutyric acid acetyltransferase: ectA (CGZ69_07990).
Step 5: N(gamma)-Acetyldiaminobutyrate <=> Ectoine. N(gamma)-Acetyldiaminobutyrate <=> H2O + Ectoine (R06979, EC 4.2.1.108). Catalysed by L-ectoine synthase: ectC (CGZ69_08000).

Reaction sequence 24
Step 1: L-Aspartate <=> Iminoaspartate. L-Aspartate + Oxygen <=> Iminoaspartate + Hydrogen peroxide (R00481, EC 1.4.3.16). Catalysed by L-aspartate oxidase: CGZ69_19945.
Step 2: Iminoaspartate <=> Quinolinate. Quinolinate + 2 H2O + Orthophosphate <=> Iminoaspartate + Glycerone phosphate (R04292, EC 2.5.1.72). Catalysed by quinolinate synthase: CGZ69_09370.
Step 3: Quinolinate <=> Nicotinate D-ribonucleotide. Nicotinate D-ribonucleotide + Diphosphate + CO2 <=> Quinolinate + 5-Phospho-alpha-D-ribose 1-diphosphate (R03348, EC 2.4.2.19). Catalysed by nicotinate-nucleotide pyrophosphorylase (carboxylating): CGZ69_19950.
Step 4: Nicotinate D-ribonucleotide <=> Deamino-NAD+. ATP + Nicotinate D-ribonucleotide <=> Diphosphate + Deamino-NAD+ (R03005, EC 2.7.7.1, 2.7.7.18). Catalysed by nicotinate-nucleotide adenylyltransferase: CGZ69_11700; HTH-type transcriptional regulator, transcriptional repressor of NAD biosynthesis genes: CGZ69_07435.
Step 5: Deamino-NAD+ <=> NAD+. ATP + Deamino-NAD+ + L-Glutamine + H2O <=> AMP + Diphosphate + NAD+ + L-Glutamate (R00257, EC 6.3.5.1). Catalysed by NAD+ synthase (glutamine-hydrolysing): CGZ69_09705.

Reaction sequence 25
Step 1: Pantothenate <=> D-4'-Phosphopantothenate. ATP + Pantothenate <=> ADP + D-4'-Phosphopantothenate (R03018, EC 2.7.1.33). Catalysed by type I pantothenate kinase: CGZ69_21270; type III pantothenate kinase: CGZ69_19955.
Step 2: D-4'-Phosphopantothenate <=> (R)-4'-Phosphopantothenoyl-L-cysteine. CTP + D-4'-Phosphopantothenate + L-Cysteine <=> CMP + Diphosphate + (R)-4'-Phosphopantothenoyl-L-cysteine (R04231, EC 6.3.2.5). Catalysed by phosphopantothenoylcysteine decarboxylase / phosphopantothenate---cysteine ligase: coaBC (CGZ69_05845).
Step 3: (R)-4'-Phosphopantothenoyl-L-cysteine <=> Pantetheine 4'-phosphate. (R)-4'-Phosphopantothenoyl-L-cysteine <=> Pantetheine 4'-phosphate + CO2 (R03269, EC 4.1.1.36). Catalysed by phosphopantothenoylcysteine decarboxylase / phosphopantothenate---cysteine ligase: coaBC.
Step 4: Pantetheine 4'-phosphate <=> Dephospho-CoA. ATP + Pantetheine 4'-phosphate <=> Diphosphate + Dephospho-CoA (R03035, EC 2.7.7.3). Catalysed by pantetheine-phosphate adenylyltransferase: CGZ69_25940.
Step 5: Dephospho-CoA <=> CoA. ATP + Dephospho-CoA <=> ADP + CoA (R00130, EC 2.7.1.24). Catalysed by dephospho-CoA kinase: CGZ69_08515.

Reaction sequence 26
Step 1: Pimeloyl-[acyl-carrier protein] <=> 8-Amino-7-oxononanoate. Pimeloyl-[acyl-carrier protein] + L-Alanine <=> 8-Amino-7-oxononanoate + Acyl-carrier protein + CO2 (R10124, EC 2.3.1.47). Catalysed by 8-amino-7-oxononanoate synthase: CGZ69_04875.
Step 2: New starting compound: Pimeloyl-CoA <=> 8-Amino-7-oxononanoate. Pimeloyl-CoA + L-Alanine <=> 8-Amino-7-oxononanoate + CoA + CO2 (R03210, EC 2.3.1.47). Catalysed by 8-amino-7-oxononanoate synthase: CGZ69_04875.
Step 3: 8-Amino-7-oxononanoate <=> 7,8-Diaminononanoate. S-Adenosyl-L-methionine + 8-Amino-7-oxononanoate <=> S-Adenosyl-4-methylthio-2-oxobutanoate + 7,8-Diaminononanoate (R03231, EC 2.6.1.62). Catalysed by adenosylmethionine---8-amino-7-oxononanoate aminotransferase: CGZ69_04885.
Step 4: 7,8-Diaminononanoate <=> Dethiobiotin. ATP + 7,8-Diaminononanoate + CO2 <=> ADP + Orthophosphate + Dethiobiotin (R03182, EC 6.3.3.3). Catalysed by dethiobiotin synthetase: CGZ69_04890.
Step 5: Dethiobiotin <=> Biotin. Dethiobiotin + Sulfur donor + 2 S-Adenosyl-L-methionine + 2 e- + 2 H+ <=> Biotin + 2 L-Methionine + 2 5'-Deoxyadenosine (R01078, EC 2.8.1.6). Catalysed by biotin synthase: CGZ69_04880.

Reaction sequence 27
Step 1: L-Glutamate <=> 4-Aminobutanoate. L-Glutamate <=> 4-Aminobutanoate + CO2 (R00261, EC 4.1.1.15). Catalysed by glutamate decarboxylase: CGZ69_19775.
Step 2: 4-Aminobutanoate <=> Succinate semialdehyde. 4-Aminobutanoate + 2-Oxoglutarate <=> Succinate semialdehyde + L-Glutamate (R01648, EC 2.6.1.19). Catalysed by 4-aminobutyrate aminotransferase: CGZ69_30350; 4-aminobutyrate aminotransferase / (S)-3-amino-2-methylpropionate transaminase / 5-aminovalerate transaminase: gabT (CGZ69_26415).
Step 3: Succinate semialdehyde <=> Succinate. Succinate semialdehyde + NAD+ + H2O <=> Succinate + NADH + H+ (R00713, EC 1.2.1.16). Catalysed by succinate-semialdehyde dehydrogenase / glutarate-semialdehyde dehydrogenase: CGZ69_03320, gabD2 (CGZ69_21465). Alternatively: Succinate semialdehyde + NADP+ + H2O <=> Succinate + NADPH + H+ (R00714, EC 1.2.1.16, 1.2.1.79). Catalysed by succinate-semialdehyde dehydrogenase / glutarate-semialdehyde dehydrogenase: CGZ69_03320, gabD2.

Reaction sequence 28
Step 1: L-Methionine <=> S-Adenosyl-L-methionine. Orthophosphate + Diphosphate + S-Adenosyl-L-methionine <=> ATP + L-Methionine + H2O (R00177, EC 2.5.1.6). Catalysed by S-adenosylmethionine synthetase: CGZ69_04610, CGZ69_05840.
Step 2: S-Adenosyl-L-methionine <=> S-Adenosyl-L-homocysteine. S-Adenosyl-L-methionine + DNA cytosine <=> S-Adenosyl-L-homocysteine + 5-Methylcytosine in DNA (R04858, EC 2.1.1.37). Catalysed by DNA (cytosine-5)-methyltransferase 1: CGZ69_09855, CGZ69_24540.
Step 3: S-Adenosyl-L-homocysteine <=> L-Homocysteine. S-Adenosyl-L-homocysteine + H2O <=> Adenosine + L-Homocysteine (R00192, EC 3.13.2.1). Catalysed by adenosylhomocysteinase: CGZ69_13615.
Step 4: L-Serine + L-Homocysteine <=> L-Cystathionine. L-Serine + L-Homocysteine <=> L-Cystathionine + H2O (R01290, EC 4.2.1.22). Catalysed by cystathionine beta-synthase: CGZ69_13955.

Reaction sequence 29
Step 1: IMP <=> N6-(1,2-Dicarboxyethyl)-AMP. GTP + IMP + L-Aspartate <=> GDP + Orthophosphate + N6-(1,2-Dicarboxyethyl)-AMP (R01135, EC 6.3.4.4). Catalysed by adenylosuccinate synthase: CGZ69_19185.
Step 2: N6-(1,2-Dicarboxyethyl)-AMP <=> AMP. N6-(1,2-Dicarboxyethyl)-AMP <=> Fumarate + AMP (R01083, EC 4.3.2.2). Catalysed by adenylosuccinate lyase: CGZ69_04940.
Step 3: AMP <=> ADP. ATP + AMP <=> 2 ADP (R00127, EC 2.7.4.3). Catalysed by adenylate kinase: CGZ69_21185.
Step 4: ADP <=> ATP. ATP + NDP <=> ADP + Nucleoside triphosphate (R00331, EC 2.7.4.6). Catalysed by nucleoside-diphosphate kinase: CGZ69_11930.

Reaction sequence 30
Step 1: Sulfate <=> Adenylyl sulfate. ATP + Sulfate <=> Diphosphate + Adenylyl sulfate (R00529, EC 2.7.7.4). Catalysed by sulfate adenylyltransferase subunit 1: CGZ69_29355; sulfate adenylyltransferase subunit 2: CGZ69_29360.

This pathway is Metabolic pathways - Streptomyces peucetius subsp. caesius.
KEGG pathway speu01100
